One subsystem of S49_minglc_871_04-11-2021 (andreas-wagner-uzh/community-assembly-2022), a genome-scale metabolic model of an organism or community that the file does not name: 3 reactions.
The model file names no subsystems; reactions are grouped by the subsystem or pathway that their identifiers have in BiGG, VMH, KEGG or MetaCyc, so a group may be only a fragment of its pathway.

1. 3,4-Dihydroxy-trans-cinnamate:CoA ligase (AMP-forming)
   ATP + CoA + Caffeate → PPi + AMP + Caffeoyl-CoA  (cytosol)

2. Coniferyl aldehyde:NAD oxidoreductase
   H2O + NAD + Ferulaldehyde → NADH + H+ + Ferulate  (cytosol)

3. Sinapate:CoA ligase (AMP-forming)
   ATP + CoA + Sinapate → PPi + AMP + Sinapoyl-CoA  (cytosol)

Subsystem: Phenylpropanoid biosynthesis